Pathway: Metabolic pathways - Escherichia coli O6:K15:H31 536 (UPEC) (part 2 of 10)
KEGG pathway ecp01100
Organism: Escherichia coli O6:K15:H31 536 (UPEC) (Prokaryotes > Bacteria > Enterobacteria > Escherichia)
Genes are placed on KEGG's reference pathway by orthology. The organism may not use every step.

Pentose phosphate pathway (Pentose phosphate cycle) (module M00004, complete in this genome):
2) D-Glucono-1,5-lactone 6-phosphate <=> 6-Phospho-D-gluconate. D-Glucono-1,5-lactone 6-phosphate + H2O <=> 6-Phospho-D-gluconate (R02035, EC 3.1.1.31). Catalysed by 6-phosphogluconolactonase: ECP_0779.
3) 6-Phospho-D-gluconate <=> D-Ribulose 5-phosphate. 6-Phospho-D-gluconate + NADP+ <=> D-Ribulose 5-phosphate + CO2 + NADPH + H+ (R01528, EC 1.1.1.44). Catalysed by 6-phosphogluconate dehydrogenase: ECP_2072. Alternatively: 6-Phospho-D-gluconate + NAD+ <=> D-Ribulose 5-phosphate + CO2 + NADH + H+ (R10221, EC 1.1.1.343). Catalysed by 6-phosphogluconate dehydrogenase: ECP_2072.
4) D-Ribulose 5-phosphate <=> D-Xylulose 5-phosphate (R01529, EC 5.1.3.1). Catalysed by ribulose-phosphate 3-epimerase: ECP_3471.
5) From the product of step 3: D-Ribulose 5-phosphate <=> D-Ribose 5-phosphate. D-Ribose 5-phosphate <=> D-Ribulose 5-phosphate (R01056, EC 5.3.1.6). Catalysed by ribose 5-phosphate isomerase A: ECP_2906; ribose 5-phosphate isomerase B: ECP_4333.
6) D-Ribose 5-phosphate + D-Xylulose 5-phosphate <=> Sedoheptulose 7-phosphate + D-Glyceraldehyde 3-phosphate. Sedoheptulose 7-phosphate + D-Glyceraldehyde 3-phosphate <=> D-Ribose 5-phosphate + D-Xylulose 5-phosphate (R01641, EC 2.2.1.1). Catalysed by transketolase: ECP_2477, ECP_2929, ECP_4029.
7) Sedoheptulose 7-phosphate + D-Glyceraldehyde 3-phosphate <=> D-Erythrose 4-phosphate + D-Fructose 6-phosphate (R08575, EC 2.2.1.2). Catalysed by transaldolase: ECP_0009, ECP_2476.
8) D-Erythrose 4-phosphate + D-Xylulose 5-phosphate <=> D-Fructose 6-phosphate + D-Glyceraldehyde 3-phosphate. D-Fructose 6-phosphate + D-Glyceraldehyde 3-phosphate <=> D-Erythrose 4-phosphate + D-Xylulose 5-phosphate (R01067, EC 2.2.1.1). Catalysed by transketolase: ECP_2477, ECP_2929, ECP_4029.
9) D-Fructose 6-phosphate <=> alpha-D-Glucose 6-phosphate. alpha-D-Glucose 6-phosphate <=> D-Fructose 6-phosphate (R13199, EC 5.3.1.9). Catalysed by glucose-6-phosphate isomerase: ECP_4243.
10) alpha-D-Glucose 6-phosphate <=> beta-D-Glucose 6-phosphate (R02739, EC 5.1.3.15, 5.3.1.9). Catalysed by glucose-6-phosphate 1-epimerase: ECP_1728; glucose-6-phosphate isomerase: ECP_4243.

Valine/isoleucine biosynthesis, pyruvate => valine / 2-oxobutanoate => isoleucine (module M00019, complete in this genome):
1) Pyruvate <=> (S)-2-Acetolactate. (S)-2-Acetolactate + CO2 <=> 2 Pyruvate (R00226, EC 2.2.1.6). Catalysed by acetolactate synthase I/II/III large subunit: ECP_0079, ECP_3878, ECP_3962; acetolactate synthase I/III small subunit: ECP_0080, ECP_3877.
2) (S)-2-Acetolactate <=> 3-Hydroxy-3-methyl-2-oxobutanoic acid (R05071, EC 1.1.1.86). Catalysed by ketol-acid reductoisomerase: ECP_3967.
3) 3-Hydroxy-3-methyl-2-oxobutanoic acid => (R)-2,3-Dihydroxy-3-methylbutanoate. (R)-2,3-Dihydroxy-3-methylbutanoate + NADP+ <=> 3-Hydroxy-3-methyl-2-oxobutanoic acid + NADPH + H+ (R04440, EC 1.1.1.86). Catalysed by ketol-acid reductoisomerase: ECP_3967.
  Alternative to steps 2-3: (S)-2-Acetolactate => (R)-2,3-Dihydroxy-3-methylbutanoate. (R)-2,3-Dihydroxy-3-methylbutanoate + NADP+ <=> (S)-2-Acetolactate + NADPH + H+ (R04439, EC 1.1.1.86). Catalysed by ketol-acid reductoisomerase: ECP_3967.
4) (R)-2,3-Dihydroxy-3-methylbutanoate <=> 3-Methyl-2-oxobutanoic acid. (R)-2,3-Dihydroxy-3-methylbutanoate <=> 3-Methyl-2-oxobutanoic acid + H2O (R04441, EC 4.2.1.9). Catalysed by dihydroxy-acid dehydratase: ECP_3964.
5) 3-Methyl-2-oxobutanoic acid <=> L-Valine. L-Valine + 2-Oxoglutarate <=> 3-Methyl-2-oxobutanoic acid + L-Glutamate (R01214, EC 2.6.1.42). Catalysed by branched-chain amino acid aminotransferase: ECP_3963.
6) New starting compound: 2-Oxobutanoate <=> (S)-2-Aceto-2-hydroxybutanoate. Pyruvate + 2-Oxobutanoate <=> (S)-2-Aceto-2-hydroxybutanoate + CO2 (R08648, EC 2.2.1.6). Catalysed by acetolactate synthase I/II/III large subunit: ECP_0079, ECP_3878, ECP_3962; acetolactate synthase I/III small subunit: ECP_0080, ECP_3877.
7) (S)-2-Aceto-2-hydroxybutanoate <=> (R)-3-Hydroxy-3-methyl-2-oxopentanoate (R05069, EC 1.1.1.86). Catalysed by ketol-acid reductoisomerase: ECP_3967.
8) (R)-3-Hydroxy-3-methyl-2-oxopentanoate => (R)-2,3-Dihydroxy-3-methylpentanoate. (R)-2,3-Dihydroxy-3-methylpentanoate + NADP+ <=> (R)-3-Hydroxy-3-methyl-2-oxopentanoate + NADPH + H+ (R05068, EC 1.1.1.86). Catalysed by ketol-acid reductoisomerase: ECP_3967.
9) (R)-2,3-Dihydroxy-3-methylpentanoate <=> (S)-3-Methyl-2-oxopentanoic acid. (R)-2,3-Dihydroxy-3-methylpentanoate <=> (S)-3-Methyl-2-oxopentanoic acid + H2O (R05070, EC 4.2.1.9). Catalysed by dihydroxy-acid dehydratase: ECP_3964.
10) (S)-3-Methyl-2-oxopentanoic acid <=> L-Isoleucine. L-Isoleucine + 2-Oxoglutarate <=> (S)-3-Methyl-2-oxopentanoic acid + L-Glutamate (R02199, EC 2.6.1.42). Catalysed by branched-chain amino acid aminotransferase: ECP_3963.

Heme biosynthesis, plants and bacteria, glutamate => heme (module M00121, complete in this genome):
1) L-Glutamate <=> L-Glutamyl-tRNA(Glu). tRNA(Glu) + L-Glutamate + ATP <=> L-Glutamyl-tRNA(Glu) + Diphosphate + AMP (R05578, EC 6.1.1.17). Catalysed by glutamyl-tRNA synthetase: ECP_2422.
2) L-Glutamyl-tRNA(Glu) <=> (S)-4-Amino-5-oxopentanoate. L-Glutamyl-tRNA(Glu) + NADPH + H+ <=> (S)-4-Amino-5-oxopentanoate + tRNA(Glu) + NADP+ (R04109, EC 1.2.1.70). Catalysed by glutamyl-tRNA reductase: ECP_1258.
3) (S)-4-Amino-5-oxopentanoate <=> 5-Aminolevulinate. 5-Aminolevulinate <=> (S)-4-Amino-5-oxopentanoate (R02272, EC 5.4.3.8). Catalysed by glutamate-1-semialdehyde 2,1-aminomutase: ECP_0164.
4) 5-Aminolevulinate <=> Porphobilinogen. 2 5-Aminolevulinate <=> Porphobilinogen + 2 H2O (R00036, EC 4.2.1.24). Catalysed by porphobilinogen synthase: ECP_0432.
5) Porphobilinogen <=> Hydroxymethylbilane. 4 Porphobilinogen + H2O <=> Hydroxymethylbilane + 4 Ammonia (R00084, EC 2.5.1.61). Catalysed by hydroxymethylbilane synthase: ECP_3997.
6) Hydroxymethylbilane <=> Uroporphyrinogen III. Hydroxymethylbilane <=> Uroporphyrinogen III + H2O (R03165, EC 4.2.1.75). Catalysed by uroporphyrinogen-III synthase: ECP_3996.
7) Uroporphyrinogen III <=> Coproporphyrinogen III. Uroporphyrinogen III <=> Coproporphyrinogen III + 4 CO2 (R03197, EC 4.1.1.37). Catalysed by uroporphyrinogen decarboxylase: ECP_4210.
8) Coproporphyrinogen III <=> Protoporphyrinogen IX. Coproporphyrinogen III + Oxygen <=> Protoporphyrinogen IX + 2 CO2 + 2 H2O (R03220, EC 1.3.3.3). Catalysed by coproporphyrinogen III oxidase: ECP_2457. Alternatively: Coproporphyrinogen III + 2 S-Adenosyl-L-methionine <=> Protoporphyrinogen IX + 2 CO2 + 2 L-Methionine + 2 5'-Deoxyadenosine (R06895, EC 1.3.98.3). Catalysed by oxygen-independent coproporphyrinogen III oxidase: ECP_4077.
9) Protoporphyrinogen IX <=> Protoporphyrin. Protoporphyrinogen IX + 3 Quinone <=> Protoporphyrin + 3 Hydroquinone (R09489, EC 1.3.5.3). Catalysed by menaquinone-dependent protoporphyrinogen oxidase: ECP_4063.
10) Protoporphyrin <=> Heme. Protoporphyrin + Fe2+ <=> Heme + 2 H+ (R00310, EC 4.98.1.1). Catalysed by protoporphyrin/coproporphyrin ferrochelatase: ECP_0536.

Histidine biosynthesis, PRPP => histidine (module M00026, complete in this genome):
1) 5-Phospho-alpha-D-ribose 1-diphosphate <=> 1-(5-Phospho-D-ribosyl)-ATP. 1-(5-Phospho-D-ribosyl)-ATP + Diphosphate <=> ATP + 5-Phospho-alpha-D-ribose 1-diphosphate (R01071, EC 2.4.2.17). Catalysed by ATP phosphoribosyltransferase: ECP_2062.
2) 1-(5-Phospho-D-ribosyl)-ATP <=> Phosphoribosyl-AMP. 1-(5-Phospho-D-ribosyl)-ATP + H2O <=> Phosphoribosyl-AMP + Diphosphate (R04035, EC 3.6.1.31). Catalysed by phosphoribosyl-AMP cyclohydrolase / phosphoribosyl-ATP pyrophosphohydrolase: ECP_2069.
3) Phosphoribosyl-AMP <=> 5-(5-Phospho-D-ribosylaminoformimino)-1-(5-phosphoribosyl)-imidazole-4-carboxamide. Phosphoribosyl-AMP + H2O <=> 5-(5-Phospho-D-ribosylaminoformimino)-1-(5-phosphoribosyl)-imidazole-4-carboxamide (R04037, EC 3.5.4.19). Catalysed by phosphoribosyl-AMP cyclohydrolase / phosphoribosyl-ATP pyrophosphohydrolase: ECP_2069.
4) 5-(5-Phospho-D-ribosylaminoformimino)-1-(5-phosphoribosyl)-imidazole-4-carboxamide <=> N-(5'-Phospho-D-1'-ribulosylformimino)-5-amino-1-(5''-phospho-D-ribosyl)-4-imidazolecarboxamide (R04640, EC 5.3.1.16). Catalysed by phosphoribosylformimino-5-aminoimidazole carboxamide ribotide isomerase: ECP_2067.
5) N-(5'-Phospho-D-1'-ribulosylformimino)-5-amino-1-(5''-phospho-D-ribosyl)-4-imidazolecarboxamide <=> D-erythro-1-(Imidazol-4-yl)glycerol 3-phosphate. N-(5'-Phospho-D-1'-ribulosylformimino)-5-amino-1-(5''-phospho-D-ribosyl)-4-imidazolecarboxamide + L-Glutamine <=> D-erythro-1-(Imidazol-4-yl)glycerol 3-phosphate + 1-(5'-Phosphoribosyl)-5-amino-4-imidazolecarboxamide + L-Glutamate (R04558, EC 4.3.2.10). Catalysed by imidazole glycerol-phosphate synthase subunit HisF: ECP_2068; imidazole glycerol-phosphate synthase subunit HisH: ECP_2066.
6) D-erythro-1-(Imidazol-4-yl)glycerol 3-phosphate <=> 3-(Imidazol-4-yl)-2-oxopropyl phosphate. D-erythro-1-(Imidazol-4-yl)glycerol 3-phosphate <=> 3-(Imidazol-4-yl)-2-oxopropyl phosphate + H2O (R03457, EC 4.2.1.19). Catalysed by imidazoleglycerol-phosphate dehydratase / histidinol-phosphatase: ECP_2065.
7) 3-(Imidazol-4-yl)-2-oxopropyl phosphate <=> L-Histidinol phosphate. L-Histidinol phosphate + 2-Oxoglutarate <=> 3-(Imidazol-4-yl)-2-oxopropyl phosphate + L-Glutamate (R03243, EC 2.6.1.9). Catalysed by histidinol-phosphate aminotransferase: ECP_2064.
8) L-Histidinol phosphate <=> L-Histidinol. L-Histidinol phosphate + H2O <=> L-Histidinol + Orthophosphate (R03013, EC 3.1.3.15). Catalysed by imidazoleglycerol-phosphate dehydratase / histidinol-phosphatase: ECP_2065.
9) L-Histidinol <=> L-Histidinal. L-Histidinol + NAD+ <=> L-Histidinal + NADH + H+ (R03012, EC 1.1.1.23). Catalysed by histidinol dehydrogenase: ECP_2063.
10) L-Histidinal <=> L-Histidine. L-Histidinal + H2O + NAD+ <=> L-Histidine + NADH + H+ (R01163, EC 1.1.1.23). Catalysed by histidinol dehydrogenase: ECP_2063.

KDO2-lipid A biosynthesis, Raetz pathway, LpxL-LpxM type (module M00060, complete in this genome):
1) UDP-N-acetyl-alpha-D-glucosamine <=> UDP-3-O-(3-hydroxytetradecanoyl)-N-acetylglucosamine. (3R)-3-Hydroxytetradecanoyl-[acyl-carrier protein] + UDP-N-acetyl-alpha-D-glucosamine <=> Acyl-carrier protein + UDP-3-O-(3-hydroxytetradecanoyl)-N-acetylglucosamine (R04567, EC 2.3.1.129). Catalysed by UDP-N-acetylglucosamine acyltransferase: ECP_0189.
2) UDP-3-O-(3-hydroxytetradecanoyl)-N-acetylglucosamine <=> UDP-3-O-(3-hydroxytetradecanoyl)-D-glucosamine. UDP-3-O-(3-hydroxytetradecanoyl)-N-acetylglucosamine + H2O <=> UDP-3-O-(3-hydroxytetradecanoyl)-D-glucosamine + Acetate (R04587, EC 3.5.1.108). Catalysed by UDP-3-O-[3-hydroxymyristoyl] N-acetylglucosamine deacetylase: ECP_0098.
3) UDP-3-O-(3-hydroxytetradecanoyl)-D-glucosamine <=> UDP-2,3-bis(3-hydroxytetradecanoyl)glucosamine. UDP-3-O-(3-hydroxytetradecanoyl)-D-glucosamine + (3R)-3-Hydroxytetradecanoyl-[acyl-carrier protein] <=> UDP-2,3-bis(3-hydroxytetradecanoyl)glucosamine + Acyl-carrier protein (R04550, EC 2.3.1.191). Catalysed by UDP-3-O-[3-hydroxymyristoyl] glucosamine N-acyltransferase: ECP_0187.
4) UDP-2,3-bis(3-hydroxytetradecanoyl)glucosamine <=> Lipid X. UDP-2,3-bis(3-hydroxytetradecanoyl)glucosamine + H2O <=> UMP + Lipid X (R04549, EC 3.6.1.54). Catalysed by UDP-2,3-diacylglucosamine hydrolase: ECP_0585.
5) UDP-2,3-bis(3-hydroxytetradecanoyl)glucosamine + Lipid X <=> Lipid A disaccharide. UDP-2,3-bis(3-hydroxytetradecanoyl)glucosamine + Lipid X <=> UDP + Lipid A disaccharide (R04606, EC 2.4.1.182). Catalysed by lipid-A-disaccharide synthase: ECP_0190.
6) Lipid A disaccharide <=> 2,3,2'3'-Tetrakis(3-hydroxytetradecanoyl)-D-glucosaminyl-1,6-beta-D-glucosamine 1,4'-bisphosphate. ATP + Lipid A disaccharide <=> ADP + 2,3,2'3'-Tetrakis(3-hydroxytetradecanoyl)-D-glucosaminyl-1,6-beta-D-glucosamine 1,4'-bisphosphate (R04657, EC 2.7.1.130). Catalysed by tetraacyldisaccharide 4'-kinase: ECP_0926.
7) 2,3,2'3'-Tetrakis(3-hydroxytetradecanoyl)-D-glucosaminyl-1,6-beta-D-glucosamine 1,4'-bisphosphate <=> 3-Deoxy-D-manno-octulosonyl-lipid IV(A). 2,3,2'3'-Tetrakis(3-hydroxytetradecanoyl)-D-glucosaminyl-1,6-beta-D-glucosamine 1,4'-bisphosphate + CMP-3-deoxy-D-manno-octulosonate <=> 3-Deoxy-D-manno-octulosonyl-lipid IV(A) + CMP (R04658, EC 2.4.99.12). Catalysed by 3-deoxy-D-manno-octulosonic-acid transferase: ECP_3731.
8) 3-Deoxy-D-manno-octulosonyl-lipid IV(A) <=> KDO2-lipid IVA. 3-Deoxy-D-manno-octulosonyl-lipid IV(A) + CMP-3-deoxy-D-manno-octulosonate <=> KDO2-lipid IVA + CMP (R05074, EC 2.4.99.13). Catalysed by 3-deoxy-D-manno-octulosonic-acid transferase: ECP_3731.
9) KDO2-lipid IVA <=> Lauroyl-KDO2-lipid IV(A). Dodecanoyl-[acyl-carrier protein] + KDO2-lipid IVA <=> Lauroyl-KDO2-lipid IV(A) + Acyl-carrier protein (R05146, EC 2.3.1.241). Catalysed by Kdo2-lipid IVA lauroyltransferase/acyltransferase: ECP_1047.
10) Lauroyl-KDO2-lipid IV(A) <=> KDO2-lipid A. Tetradecanoyl-[acp] + Lauroyl-KDO2-lipid IV(A) <=> KDO2-lipid A + Acyl-carrier protein (R05075, EC 2.3.1.243). Catalysed by lauroyl-Kdo2-lipid IVA myristoyltransferase: ECP_1799.

Glycolysis (Embden-Meyerhof pathway), glucose => pyruvate (module M00001, complete in this genome):
1) alpha-D-Glucose <=> alpha-D-Glucose 6-phosphate. ATP + alpha-D-Glucose <=> ADP + alpha-D-Glucose 6-phosphate (R01786, EC 2.7.1.2). Catalysed by glucokinase: ECP_2414.
2) alpha-D-Glucose 6-phosphate <=> D-Fructose 6-phosphate. Reaction R13199 (ECP_4243), as in step 9 of module M00004.
3) D-Fructose 6-phosphate <=> D-Fructose 1,6-bisphosphate. ATP + D-Fructose 6-phosphate <=> ADP + D-Fructose 1,6-bisphosphate (R00756, EC 2.7.1.11). Catalysed by 6-phosphofructokinase 1: ECP_4125; 6-phosphofructokinase 2: ECP_1670.
4) D-Fructose 1,6-bisphosphate <=> Glycerone phosphate + D-Glyceraldehyde 3-phosphate (R01068, EC 4.1.2.13). Catalysed by fructose-bisphosphate aldolase, class II: ECP_2914, ECP_3756, ECP_3757; fructose-bisphosphate aldolase, class I: ECP_2135.
5) Glycerone phosphate <=> D-Glyceraldehyde 3-phosphate. D-Glyceraldehyde 3-phosphate <=> Glycerone phosphate (R01015, EC 5.3.1.1). Catalysed by triosephosphate isomerase (TIM): ECP_4128.
6) D-Glyceraldehyde 3-phosphate <=> 3-Phospho-D-glyceroyl phosphate. D-Glyceraldehyde 3-phosphate + Orthophosphate + NAD+ <=> 3-Phospho-D-glyceroyl phosphate + NADH + H+ (R01061, EC 1.2.1.12). Catalysed by glyceraldehyde 3-phosphate dehydrogenase (phosphorylating): ECP_1421, ECP_1727.
7) 3-Phospho-D-glyceroyl phosphate <=> 3-Phospho-D-glycerate. ATP + 3-Phospho-D-glycerate <=> ADP + 3-Phospho-D-glyceroyl phosphate (R01512, EC 2.7.2.3). Catalysed by phosphoglycerate kinase: ECP_2915.
8) 3-Phospho-D-glycerate <=> 2-Phospho-D-glycerate. 2-Phospho-D-glycerate <=> 3-Phospho-D-glycerate (R01518, EC 5.4.2.11, 5.4.2.12). Catalysed by 2,3-bisphosphoglycerate-dependent phosphoglycerate mutase: ECP_0766; 2,3-bisphosphoglycerate-independent phosphoglycerate mutase: ECP_3713; 2,3-bisphosphoglycerate-dependent phosphoglycerate mutase: ECP_4781.
9) 2-Phospho-D-glycerate <=> Phosphoenolpyruvate. 2-Phospho-D-glycerate <=> Phosphoenolpyruvate + H2O (R00658, EC 4.2.1.11). Catalysed by enolase 1/2/3: ECP_2760.
10) Phosphoenolpyruvate <=> Pyruvate. ATP + Pyruvate <=> ADP + Phosphoenolpyruvate (R00200, EC 2.7.1.40). Catalysed by pyruvate kinase: ECP_1623, ECP_1798.

Lysine biosynthesis, succinyl-DAP pathway, aspartate => lysine (module M00016, complete in this genome):
1) L-Aspartate <=> 4-Phospho-L-aspartate. ATP + L-Aspartate <=> ADP + 4-Phospho-L-aspartate (R00480, EC 2.7.2.4). Catalysed by aspartate kinase: ECP_4242; bifunctional aspartokinase / homoserine dehydrogenase 1: ECP_0002; bifunctional aspartokinase / homoserine dehydrogenase 2: ECP_4149.
2) 4-Phospho-L-aspartate <=> L-Aspartate 4-semialdehyde. L-Aspartate 4-semialdehyde + Orthophosphate + NADP+ <=> 4-Phospho-L-aspartate + NADPH + H+ (R02291, EC 1.2.1.11). Catalysed by aspartate-semialdehyde dehydrogenase: ECP_3527.
3) L-Aspartate 4-semialdehyde <=> (2S,4S)-4-Hydroxy-2,3,4,5-tetrahydrodipicolinate. L-Aspartate 4-semialdehyde + Pyruvate <=> (2S,4S)-4-Hydroxy-2,3,4,5-tetrahydrodipicolinate + H2O (R10147, EC 4.3.3.7). Catalysed by 4-hydroxy-tetrahydrodipicolinate synthase: ECP_0695, ECP_2492.
4) (2S,4S)-4-Hydroxy-2,3,4,5-tetrahydrodipicolinate <=> 2,3,4,5-Tetrahydrodipicolinate. 2,3,4,5-Tetrahydrodipicolinate + NAD+ + H2O <=> (2S,4S)-4-Hydroxy-2,3,4,5-tetrahydrodipicolinate + NADH + H+ (R04198, EC 1.17.1.8). Catalysed by 4-hydroxy-tetrahydrodipicolinate reductase: ECP_0029. Alternatively: 2,3,4,5-Tetrahydrodipicolinate + NADP+ + H2O <=> (2S,4S)-4-Hydroxy-2,3,4,5-tetrahydrodipicolinate + NADPH + H+ (R04199, EC 1.17.1.8). Catalysed by 4-hydroxy-tetrahydrodipicolinate reductase: ECP_0029.
5) 2,3,4,5-Tetrahydrodipicolinate <=> N-Succinyl-2-L-amino-6-oxoheptanedioate. Succinyl-CoA + 2,3,4,5-Tetrahydrodipicolinate + H2O <=> CoA + N-Succinyl-2-L-amino-6-oxoheptanedioate (R04365, EC 2.3.1.117). Catalysed by 2,3,4,5-tetrahydropyridine-2,6-dicarboxylate N-succinyltransferase: ECP_0174.
6) N-Succinyl-2-L-amino-6-oxoheptanedioate <=> N-Succinyl-LL-2,6-diaminoheptanedioate. N-Succinyl-LL-2,6-diaminoheptanedioate + 2-Oxoglutarate <=> N-Succinyl-2-L-amino-6-oxoheptanedioate + L-Glutamate (R04475, EC 2.6.1.17). Catalysed by acetylornithine/N-succinyldiaminopimelate aminotransferase: ECP_3450.
7) N-Succinyl-LL-2,6-diaminoheptanedioate <=> LL-2,6-Diaminoheptanedioate. N-Succinyl-LL-2,6-diaminoheptanedioate + H2O <=> Succinate + LL-2,6-Diaminoheptanedioate (R02734, EC 3.5.1.18). Catalysed by succinyl-diaminopimelate desuccinylase: ECP_2485.
8) LL-2,6-Diaminoheptanedioate <=> meso-2,6-Diaminoheptanedioate (R02735, EC 5.1.1.7). Catalysed by diaminopimelate epimerase: ECP_4003.
9) meso-2,6-Diaminoheptanedioate <=> L-Lysine. meso-2,6-Diaminoheptanedioate <=> L-Lysine + CO2 (R00451, EC 4.1.1.20). Catalysed by diaminopimelate decarboxylase: ECP_2851.

Methionine biosynthesis, aspartate => homoserine => methionine (module M00017, complete in this genome):
1) L-Aspartate <=> 4-Phospho-L-aspartate. Reaction R00480 (ECP_4242, ECP_0002, ECP_4149), as in step 1 of module M00016.
2) 4-Phospho-L-aspartate <=> L-Aspartate 4-semialdehyde. Reaction R02291 (ECP_3527), as in step 2 of module M00016.
3) L-Aspartate 4-semialdehyde <=> L-Homoserine. L-Homoserine + NAD+ <=> L-Aspartate 4-semialdehyde + NADH + H+ (R01773, EC 1.1.1.3). Catalysed by bifunctional aspartokinase / homoserine dehydrogenase 1: ECP_0002; bifunctional aspartokinase / homoserine dehydrogenase 2: ECP_4149. Alternatively: L-Homoserine + NADP+ <=> L-Aspartate 4-semialdehyde + NADPH + H+ (R01775, EC 1.1.1.3). Catalysed by bifunctional aspartokinase / homoserine dehydrogenase 1: ECP_0002; bifunctional aspartokinase / homoserine dehydrogenase 2: ECP_4149.
4) L-Homoserine <=> O-Succinyl-L-homoserine. Succinyl-CoA + L-Homoserine <=> CoA + O-Succinyl-L-homoserine (R01777, EC 2.3.1.46). Catalysed by homoserine O-succinyltransferase/O-acetyltransferase: ECP_4223.
5) O-Succinyl-L-homoserine <=> L-Cystathionine. O-Succinyl-L-homoserine + L-Cysteine <=> L-Cystathionine + Succinate (R03260, EC 2.5.1.48). Catalysed by cystathionine gamma-synthase: ECP_4148.
6) From the product of step 3: L-Homoserine <=> O-Phospho-L-homoserine. ATP + L-Homoserine <=> ADP + O-Phospho-L-homoserine (R01771, EC 2.7.1.39). Catalysed by homoserine kinase: ECP_0003.
7) O-Phospho-L-homoserine <=> L-Cystathionine. Reaction R13363. No gene is listed for this step.
8) L-Cystathionine <=> L-Homocysteine. L-Cystathionine + H2O <=> L-Homocysteine + Ammonia + Pyruvate (R01286, EC 4.4.1.13). Catalysed by cysteine-S-conjugate beta-lyase: ECP_3091; cysteine-S-conjugate beta-lyase: ECP_1566, ECP_2826, ECP_4614.
9) L-Homocysteine <=> L-Methionine. 5-Methyltetrahydrofolate + L-Homocysteine <=> Tetrahydrofolate + L-Methionine (R00946, EC 2.1.1.13). Catalysed by 5-methyltetrahydrofolate--homocysteine methyltransferase: ECP_4228. Alternatively: 5-Methyltetrahydropteroyltri-L-glutamate + L-Homocysteine <=> Tetrahydropteroyltri-L-glutamate + L-Methionine (R04405, EC 2.1.1.14). Catalysed by 5-methyltetrahydropteroyltriglutamate--homocysteine methyltransferase: ECP_4023.

Pimeloyl-ACP biosynthesis, BioC-BioH pathway, malonyl-ACP => pimeloyl-ACP (module M00572, complete in this genome):
1) Malonyl-[acyl-carrier protein] <=> Malonyl-[acp] methyl ester. S-Adenosyl-L-methionine + Malonyl-[acyl-carrier protein] <=> S-Adenosyl-L-homocysteine + Malonyl-[acp] methyl ester (R09543, EC 2.1.1.197). Catalysed by malonyl-CoA O-methyltransferase: ECP_0791.
2) Malonyl-[acp] methyl ester <=> 3-Ketoglutaryl-[acp] methyl ester. Malonyl-[acp] methyl ester + Malonyl-[acyl-carrier protein] <=> 3-Ketoglutaryl-[acp] methyl ester + CO2 + Acyl-carrier protein (R10115, EC 2.3.1.179, 2.3.1.41). Catalysed by 3-oxoacyl-[acyl-carrier-protein] synthase I: ECP_2362; 3-oxoacyl-[acyl-carrier-protein] synthase II: ECP_1087.
3) 3-Ketoglutaryl-[acp] methyl ester <=> 3-Hydroxyglutaryl-[acp] methyl ester. 3-Ketoglutaryl-[acp] methyl ester + NADPH + H+ <=> 3-Hydroxyglutaryl-[acp] methyl ester + NADP+ (R10116, EC 1.1.1.100). Catalysed by 3-oxoacyl-[acyl-carrier protein] reductase: ECP_1085.
4) 3-Hydroxyglutaryl-[acp] methyl ester <=> Enoylglutaryl-[acp] methyl ester. 3-Hydroxyglutaryl-[acp] methyl ester <=> Enoylglutaryl-[acp] methyl ester + H2O (R10117, EC 4.2.1.59). Catalysed by 3-hydroxyacyl-[acyl-carrier-protein] dehydratase: ECP_0188.
5) Enoylglutaryl-[acp] methyl ester <=> Glutaryl-[acp] methyl ester. Enoylglutaryl-[acp] methyl ester + NADPH + H+ <=> Glutaryl-[acp] methyl ester + NADP+ (R10118, EC 1.3.1.10). Catalysed by enoyl-[acyl-carrier protein] reductase I: ECP_1342.
6) Glutaryl-[acp] methyl ester <=> 3-Ketopimeloyl-[acp] methyl ester. Glutaryl-[acp] methyl ester + Malonyl-[acyl-carrier protein] <=> 3-Ketopimeloyl-[acp] methyl ester + CO2 + Acyl-carrier protein (R10119, EC 2.3.1.179, 2.3.1.41). Catalysed by 3-oxoacyl-[acyl-carrier-protein] synthase I: ECP_2362; 3-oxoacyl-[acyl-carrier-protein] synthase II: ECP_1087.
7) 3-Ketopimeloyl-[acp] methyl ester <=> 3-Hydroxypimeloyl-[acp] methyl ester. 3-Ketopimeloyl-[acp] methyl ester + NADPH + H+ <=> 3-Hydroxypimeloyl-[acp] methyl ester + NADP+ (R10120, EC 1.1.1.100). Catalysed by 3-oxoacyl-[acyl-carrier protein] reductase: ECP_1085.
8) 3-Hydroxypimeloyl-[acp] methyl ester <=> Enoylpimeloyl-[acp] methyl ester. 3-Hydroxypimeloyl-[acp] methyl ester <=> Enoylpimeloyl-[acp] methyl ester + H2O (R10121, EC 4.2.1.59). Catalysed by 3-hydroxyacyl-[acyl-carrier-protein] dehydratase: ECP_0188.
9) Enoylpimeloyl-[acp] methyl ester <=> Pimeloyl-[acyl-carrier protein] methyl ester. Enoylpimeloyl-[acp] methyl ester + NADPH + H+ <=> Pimeloyl-[acyl-carrier protein] methyl ester + NADP+ (R10122, EC 1.3.1.10). Catalysed by enoyl-[acyl-carrier protein] reductase I: ECP_1342.
10) Pimeloyl-[acyl-carrier protein] methyl ester <=> Pimeloyl-[acyl-carrier protein]. Pimeloyl-[acyl-carrier protein] methyl ester + H2O <=> Pimeloyl-[acyl-carrier protein] + Methanol (R09725, EC 3.1.1.85). Catalysed by pimeloyl-[acyl-carrier protein] methyl ester esterase: ECP_3498.

Riboflavin biosynthesis, plants and bacteria, GTP => riboflavin/FMN/FAD (module M00125, complete in this genome):
1) GTP <=> 2,5-Diamino-6-(5-phospho-D-ribosylamino)pyrimidin-4(3H)-one. GTP + 4 H2O <=> Formate + 2,5-Diamino-6-(5-phospho-D-ribosylamino)pyrimidin-4(3H)-one + 2 Orthophosphate (R00425, EC 3.5.4.25). Catalysed by GTP cyclohydrolase II: ECP_1330.
2) 2,5-Diamino-6-(5-phospho-D-ribosylamino)pyrimidin-4(3H)-one <=> 5-Amino-6-(5'-phosphoribosylamino)uracil. 2,5-Diamino-6-(5-phospho-D-ribosylamino)pyrimidin-4(3H)-one + H2O <=> 5-Amino-6-(5'-phosphoribosylamino)uracil + Ammonia (R03459, EC 3.5.4.26). Catalysed by diaminohydroxyphosphoribosylaminopyrimidine deaminase / 5-amino-6-(5-phosphoribosylamino)uracil reductase: ECP_0473.
3) 5-Amino-6-(5'-phosphoribosylamino)uracil <=> 5-Amino-6-(5'-phospho-D-ribitylamino)uracil. 5-Amino-6-(5'-phospho-D-ribitylamino)uracil + NADP+ <=> 5-Amino-6-(5'-phosphoribosylamino)uracil + NADPH + H+ (R03458, EC 1.1.1.193). Catalysed by diaminohydroxyphosphoribosylaminopyrimidine deaminase / 5-amino-6-(5-phosphoribosylamino)uracil reductase: ECP_0473.
4) 5-Amino-6-(5'-phospho-D-ribitylamino)uracil <=> 5-Amino-6-(1-D-ribitylamino)uracil. 5-Amino-6-(5'-phospho-D-ribitylamino)uracil + H2O <=> 5-Amino-6-(1-D-ribitylamino)uracil + Orthophosphate (R07280, EC 3.1.3.104). Catalysed by FMN hydrolase / 5-amino-6-(5-phospho-D-ribitylamino)uracil phosphatase: ECP_0858; FMN hydrolase / 5-amino-6-(5-phospho-D-ribitylamino)uracil phosphatase: ECP_4006.
5) New starting compound: D-Ribulose 5-phosphate <=> L-3,4-Dihydroxybutan-2-one 4-phosphate. D-Ribulose 5-phosphate <=> L-3,4-Dihydroxybutan-2-one 4-phosphate + Formate (R07281, EC 4.1.99.12). Catalysed by 3,4-dihydroxy 2-butanone 4-phosphate synthase: ECP_3136.
6) 5-Amino-6-(1-D-ribitylamino)uracil + L-3,4-Dihydroxybutan-2-one 4-phosphate <=> 6,7-Dimethyl-8-(D-ribityl)lumazine. 5-Amino-6-(1-D-ribitylamino)uracil + L-3,4-Dihydroxybutan-2-one 4-phosphate <=> 6,7-Dimethyl-8-(D-ribityl)lumazine + 2 H2O + Orthophosphate (R04457, EC 2.5.1.78). Catalysed by 6,7-dimethyl-8-ribityllumazine synthase: ECP_0474.
7) 6,7-Dimethyl-8-(D-ribityl)lumazine <=> Riboflavin. 2 6,7-Dimethyl-8-(D-ribityl)lumazine <=> Riboflavin + 5-Amino-6-(1-D-ribitylamino)uracil (R00066, EC 2.5.1.9). Catalysed by riboflavin synthase: ECP_1609.
8) Riboflavin <=> FMN. ATP + Riboflavin <=> ADP + FMN (R00549, EC 2.7.1.26). Catalysed by riboflavin kinase / FMN adenylyltransferase: ECP_0023.
9) FMN <=> FAD. ATP + FMN <=> Diphosphate + FAD (R00161, EC 2.7.7.2). Catalysed by riboflavin kinase / FMN adenylyltransferase: ECP_0023.

Menaquinone biosynthesis, chorismate (+ polyprenyl-PP) => menaquinol (module M00116, complete in this genome):
1) Chorismate <=> Isochorismate (R01717, EC 5.4.4.2). Catalysed by isochorismate synthase: ECP_0625; menaquinone-specific isochorismate synthase: ECP_2309.
2) Isochorismate <=> 2-Succinyl-5-enolpyruvyl-6-hydroxy-3-cyclohexene-1-carboxylate. Isochorismate + 2-Oxoglutarate <=> 2-Succinyl-5-enolpyruvyl-6-hydroxy-3-cyclohexene-1-carboxylate + CO2 (R08165, EC 2.2.1.9). Catalysed by 2-succinyl-5-enolpyruvyl-6-hydroxy-3-cyclohexene-1-carboxylate synthase: ECP_2308.
3) 2-Succinyl-5-enolpyruvyl-6-hydroxy-3-cyclohexene-1-carboxylate <=> (1R,6R)-6-Hydroxy-2-succinylcyclohexa-2,4-diene-1-carboxylate. 2-Succinyl-5-enolpyruvyl-6-hydroxy-3-cyclohexene-1-carboxylate <=> (1R,6R)-6-Hydroxy-2-succinylcyclohexa-2,4-diene-1-carboxylate + Pyruvate (R08166, EC 4.2.99.20). Catalysed by 2-succinyl-6-hydroxy-2,4-cyclohexadiene-1-carboxylate synthase: ECP_2307.
4) (1R,6R)-6-Hydroxy-2-succinylcyclohexa-2,4-diene-1-carboxylate <=> 2-Succinylbenzoate. 2-Succinylbenzoate + H2O <=> (1R,6R)-6-Hydroxy-2-succinylcyclohexa-2,4-diene-1-carboxylate (R04031, EC 4.2.1.113). Catalysed by o-succinylbenzoate synthase: ECP_2305.
5) 2-Succinylbenzoate <=> 2-Succinylbenzoyl-CoA. ATP + 2-Succinylbenzoate + CoA <=> AMP + Diphosphate + 2-Succinylbenzoyl-CoA (R04030, EC 6.2.1.26). Catalysed by o-succinylbenzoate---CoA ligase: ECP_2304.
6) 2-Succinylbenzoyl-CoA <=> 1,4-Dihydroxy-2-naphthoyl-CoA. 2-Succinylbenzoyl-CoA <=> 1,4-Dihydroxy-2-naphthoyl-CoA + H2O (R07263, EC 4.1.3.36). Catalysed by naphthoate synthase: ECP_2306.
7) 1,4-Dihydroxy-2-naphthoyl-CoA <=> 1,4-Dihydroxy-2-naphthoate. 1,4-Dihydroxy-2-naphthoyl-CoA + H2O <=> 1,4-Dihydroxy-2-naphthoate + CoA (R07262, EC 3.1.2.28). Catalysed by 1,4-dihydroxy-2-naphthoyl-CoA hydrolase: ECP_1633.
8) 1,4-Dihydroxy-2-naphthoate + all-trans-Polyprenyl diphosphate <=> Demethylmenaquinol. all-trans-Polyprenyl diphosphate + 1,4-Dihydroxy-2-naphthoate <=> Demethylmenaquinol + Diphosphate + CO2 (R10757, EC 2.5.1.74). Catalysed by 1,4-dihydroxy-2-naphthoate polyprenyltransferase: ECP_4139.
9) Demethylmenaquinol <=> Menaquinol. Demethylmenaquinol + S-Adenosyl-L-methionine <=> Menaquinol + S-Adenosyl-L-homocysteine (R09736, EC 2.1.1.163). Catalysed by demethylmenaquinone methyltransferase / 2-methoxy-6-polyprenyl-1,4-benzoquinol methylase: ECP_4048.

Ubiquinone biosynthesis, prokaryotes, chorismate (+ polyprenyl-PP) => ubiquinol (module M00117, complete in this genome):
1) Chorismate <=> 4-Hydroxybenzoate. 4-Hydroxybenzoate + Pyruvate <=> Chorismate (R01302, EC 4.1.3.40). Catalysed by chorismate lyase: ECP_4256.
2) 4-Hydroxybenzoate + all-trans-Polyprenyl diphosphate <=> 4-Hydroxy-3-polyprenylbenzoate. all-trans-Polyprenyl diphosphate + 4-Hydroxybenzoate <=> 4-Hydroxy-3-polyprenylbenzoate + Diphosphate (R05000, EC 2.5.1.39). Catalysed by 4-hydroxybenzoate polyprenyltransferase: ECP_4257.
3) 4-Hydroxy-3-polyprenylbenzoate <=> 2-Polyprenylphenol. 2-Polyprenylphenol + CO2 <=> 4-Hydroxy-3-polyprenylbenzoate (R04985, EC 4.1.1.98). Catalysed by 4-hydroxy-3-polyprenylbenzoate decarboxylase: ECP_4056; flavin prenyltransferase: ECP_2350.
4) 2-Polyprenylphenol <=> 2-Polyprenyl-6-hydroxyphenol. 2-Polyprenylphenol + NADPH + H+ + Oxygen <=> 2-Polyprenyl-6-hydroxyphenol + NADP+ + H2O (R08768, EC 1.14.13.240). Catalysed by 2-polyprenylphenol 6-hydroxylase: ECP_2899.
5) 2-Polyprenyl-6-hydroxyphenol <=> 2-Polyprenyl-6-methoxyphenol. 2-Polyprenyl-6-hydroxyphenol + S-Adenosyl-L-methionine <=> 2-Polyprenyl-6-methoxyphenol + S-Adenosyl-L-homocysteine (R08769, EC 2.1.1.222). Catalysed by 2-polyprenyl-6-hydroxyphenyl methylase / 3-demethylubiquinone-9 3-methyltransferase: ECP_2275.
6) 2-Polyprenyl-6-methoxyphenol <=> 2-Methoxy-6-all-trans-polyprenyl-1,4-benzoquinol. 2-Polyprenyl-6-methoxyphenol + Oxygen <=> 2-Methoxy-6-all-trans-polyprenyl-1,4-benzoquinol + H2O (R12658, EC 1.14.13.-). Catalysed by 2-octaprenyl-6-methoxyphenol hydroxylase: ECP_2900.
